One subsystem of AGORA2 Escherichia coli PA35, a genome-scale metabolic model of Escherichia coli PA35, version 2.01: 13 reactions and 13 genes.

- N-acetylneuraminate → N-acetyl-D-mannosamine + Pyruvate in the cytosol. N-Acetylneuraminate lyase (EC 4.1.3.3), encoded by BC24_RS05110.
- N-acetyl-D-mannosamine + ATP → N-acetyl-D-mannosamine 6-phosphate(2-) + ADP + proton in the cytosol. N-Acetyl-D-Mannosamine Kinase (EC 2.7.1.60), encoded by BC24_RS05125.
- N-acetyl-D-mannosamine 6-phosphate(2-) ⇌ N-acetyl-D-glucosamine 6-phosphate(2-) in the cytosol. N-acetylmannosamine 6-phosphate epimerase (EC 5.1.3.9), encoded by BC24_RS05120.
- N-acetyl-D-glucosamine 6-phosphate(2-) + Water → Acetate + D-Glucosamine 6-phosphate in the cytosol. N-Acetylglucosamine-6-Phosphate Deacetylase (EC 3.5.1.25), encoded by BC24_RS19170.
- D-Glucosamine 6-phosphate + Water → D-Fructose 6-phosphate + Ammonium in the cytosol. Glucosamine-6-Phosphate Deaminase (EC 3.5.99.6), encoded by BC24_RS19165.
- D-Fructose 6-phosphate + L-glutamine → D-Glucosamine 6-phosphate + L-glutamate in the cytosol. Glutamine-Fructose-6-Phosphate Transaminase (EC 2.6.1.16), encoded by 1051352.3.4839.peg.
- Water + UDP-N-acetyl-alpha-D-glucosamine(2-) ⇌ N-acetyl-D-mannosamine + proton + UDP in the cytosol. UDP-N-acetyl-D-glucosamine 2-epimerase (Hydrolysis) (EC 3.2.1.183, 5.1.3.14, 5.1.3.7), encoded by BC24_RS02350.
- N-Acetyl-D-glucosamine 1-phosphate + proton + UTP → Diphosphate + UDP-N-acetyl-alpha-D-glucosamine(2-) in the cytosol. UDP-N-Acetylglucosamine Diphosphorylase (EC 2.7.7.23), encoded by 1051352.3.4840_5_4.peg.
- UDP-N-acetyl-alpha-D-glucosamine(2-) ⇌ UDP-N-acetyl-D-mannosamine in the cytosol. UDP-N-acetylglucosamine 2-epimerase (EC 5.1.3.14), encoded by BC24_RS02350.
- Water + 2 Nicotinamide adenine dinucleotide + UDP-N-acetyl-D-mannosamine → 3 proton + 2 Nicotinamide adenine dinucleotide - reduced + UDP-N-acetyl-D-mannosaminouronate in the cytosol. UDP-N-acetyl-D-mannosamine oxidoreductase (EC 1.1.1.336), encoded by BC24_RS02345.
- UDP-N-acetyl-alpha-D-glucosamine(2-) ⇌ UDP-N-acetyl-D-galactosamine(2-) in the cytosol. UDP-N-Acetylglucosamine 4-Epimerase (EC 5.1.3.7), encoded by BC24_RS18775 or (BC24_RS18775 or BC24_RS24300).
- (R)-3-Hydroxytetradecanoyl-[acyl-carrier protein] + UDP-N-acetyl-alpha-D-glucosamine(2-) ⇌ acyl carrier protein + UDP-3-O-(3-hydroxytetradecanoyl)-N-acetylglucosamine in the cytosol. UDP-N-acetylglucosamine acyltransferase (EC 2.3.1.129), encoded by BC24_RS21685.
- Phosphoenolpyruvate + UDP-N-acetyl-alpha-D-glucosamine(2-) ⇌ hydrogenphosphate + UDP-N-acetyl-3-O-(1-carboxyvinyl)-D-glucosamine in the cytosol. UDP-N-acetylglucosamine 1-carboxyvinyltransferase (EC 2.5.1.7), encoded by BC24_RS05255.

Genes: BC24_RS05110, BC24_RS19170, BC24_RS05120, BC24_RS05125, BC24_RS19165, 1051352.3.4839.peg, BC24_RS02345, BC24_RS02350, BC24_RS18775, BC24_RS24300, BC24_RS21685, BC24_RS05255, 1051352.3.4840_5_4.peg

Subsystem: Aminosugar metabolism